Cardiolipin Biosynthesis CL(14:0/18:4(6Z,9Z,12Z,15Z)/22:5(4Z,7Z,10Z,13Z,16Z)/18:2(9Z,12Z)) (SMP0275839)

Organism: Mus musculus
Category: Metabolite Pathway / Metabolic

Description
Cardiolipin (CL) is an important component of the inner mitochondrial membrane where it constitutes about 20% of the total lipid composition. It is essential for the optimal function of numerous enzymes that are involved in mitochondrial energy metabolism (Wikipedia). Cardiolipin biosynthesis occurs mainly in the mitochondria, but there also exists an alternative synthesis route for CDP-diacylglycerol that takes place in the endoplasmic reticulum. This second route may supplement this pathway. All membrane-localized enzymes are coloured dark green in the image. First, dihydroxyacetone phosphate (or glycerone phosphate) from glycolysis is used by the cytosolic enzyme glycerol-3-phosphate dehydrogenase [NAD(+)] to synthesize sn-glycerol 3-phosphate. Second, the mitochondrial outer membrane enzyme glycerol-3-phosphate acyltransferase esterifies an acyl-group to the sn-1 position of sn-glycerol 3-phosphate to form 1-acyl-sn-glycerol 3-phosphate (lysophosphatidic acid or LPA). Third, the enzyme 1-acyl-sn-glycerol-3-phosphate acyltransferase converts LPA into phosphatidic acid (PA or 1,2-diacyl-sn-glycerol 3-phosphate) by esterifying an acyl-group to the sn-2 position of the glycerol backbone. PA is then transferred to the inner mitochondrial membrane to continue cardiolipin synthesis. Fourth, magnesium-dependent phosphatidate cytidylyltransferase catalyzes the conversion of PA into CDP-diacylglycerol. Fifth, CDP-diacylglycerol--glycerol-3-phosphate 3-phosphatidyltransferase synthesizes phosphatidylglycerophosphate (PGP). Sixth, phosphatidylglycerophosphatase and protein-tyrosine phosphatase dephosphorylates PGP to form phosphatidylglycerol (PG). Last, cardiolipin synthase catalyzes the synthesis of cardiolipin by transferring a phosphatidyl group from a second CDP-diacylglycerol to PG. It requires a divalent metal cation cofactor.

Proteins
Glycerol-3-phosphate dehydrogenase [NAD(+)], cytoplasmic (Gpd1, P13707); Glycerol-3-phosphate dehydrogenase [NAD(+)], cytoplasmic (Gpd1, Q5DTS5); 1-Acyl-sn-glycerol-3-phosphate acyltransferase epsilon (Agpat5, Q9D1E8); 1-acyl-sn-glycerol-3-phosphate acyltransferase epsilon (Agpat5, Q8CGN6); Phosphatidate cytidylyltransferase 2 (Cds2, Q99L43); Phosphatidate cytidylyltransferase 2 (Cds2, Q6NSU1); CDP-diacylglycerol--glycerol-3-phosphate 3-phosphatidyltransferase, mitochondrial (Pgs1, Q8BHF7); CDP-diacylglycerol--glycerol-3-phosphate 3-phosphatidyltransferase, mitochondrial (Pgs1, Q8R4R7); Phosphatidylglycerophosphatase and protein-tyrosine phosphatase 1 (Ptpmt1, Q66GT5); Phosphatidylglycerophosphatase and protein-tyrosine phosphatase 1 (Ptpmt1, Q9D622); Glycerol-3-phosphate acyltransferase; Cardiolipin synthase

Genes in the diagram
Gpam, Crls1

Metabolites
CDP-DG(22:5(4Z,7Z,10Z,13Z,16Z)/18:2(9Z,12Z)); Coenzyme A; Cytidine monophosphate; Cytidine triphosphate; Dihydroxyacetone phosphate; Glycerol 3-phosphate; Hydrogen Ion; LysoPA(14:0/0:0); NAD; NADH; PA(14:0/18:4(6Z,9Z,12Z,15Z)); PG(16:0/16:0); Phosphate; Pyrophosphate; Stearidonoyl-CoA; Tetradecanoyl-CoA ; Water

Reactions among these elements
1. Dihydroxyacetone phosphate + NADH => Glycerol 3-phosphate + NAD; enzyme: Glycerol-3-phosphate dehydrogenase [NAD(+)], cytoplasmic (Gpd1)
2. Tetradecanoyl-CoA  + Glycerol 3-phosphate => Coenzyme A + LysoPA(14:0/0:0); enzyme: Glycerol-3-phosphate acyltransferase (Gpam), glycerol-3-phosphate acyltransferase
3. LysoPA(14:0/0:0) + Stearidonoyl-CoA => Coenzyme A + PA(14:0/18:4(6Z,9Z,12Z,15Z)); enzyme: 1-Acyl-sn-glycerol-3-phosphate acyltransferase epsilon

References
PMID 3027100, PMID 3755721, PMID 3015943, PMID 1721057, PMID 16682971, PMID 16141072